One subsystem of SRR9206303.asm1 (Gibbons-Lab/2021_microbiome_course_data), a genome-scale metabolic model of an organism or community that the file does not name: 7 reactions and 4 genes.
The model file names no subsystems; reactions are grouped by the subsystem or pathway that their identifiers have in BiGG, VMH, KEGG or MetaCyc, so a group may be only a fragment of its pathway.

1. Transport by Glut-5 Transporter into Extracellular Space
   D-Glucarate [extracellular space] ⇌ D-Glucarate [cytosol]

2. Glycerophosphodiester phosphodiesterase (Glycerophosphocholine)
   Sn-Glycero-3-phosphocholine + H2O → Choline + Glycerol 3-phosphate + H+  (extracellular space)
   Genes: k141_35_55 or k141_84_16

3. Glycerophosphodiester phosphodiesterase (Glycerophosphoethanolamine)
   Glycerophosphoglycerol + H2O → Glycerol 3-phosphate + Glycerol + H+  (extracellular space)
   Genes: k141_35_55 or k141_84_16

4. Glycerophosphodiester phosphodiesterase (Glycerophosphoserine)
   Glycerophosphoserine + H2O → Glycerol 3-phosphate + H+ + L-Serine  (extracellular space)
   Genes: k141_35_55 or k141_84_16

5. Glycerophosphodiester phosphodiesterase (Glycerophosphoglycerol)
   Glycerophosphoglycerol [extracellular space] + H2O [cytosol] → Glycerol 3-phosphate [cytosol] + Glycerol [cytosol] + H+ [cytosol]
   Genes: k141_35_55 or k141_84_16

6. Glycerol kinase (reversible)
   ATP + Glycerol → ADP + Glycerol 3-phosphate + H+  (cytosol)
   Genes: k141_42_25

7. NAD diphosphatase, peroxisomal
   H2O + NAD+ ⇌ AMP + NMN + 2 H+  (cytosol)
   Genes: k141_66_109

Subsystem: Lipid Metabolism